Reactions with no subsystem in an organism or community that the file does not name
Subsystem of E. coli iJR904 (bioasp/meneco-pp), a genome-scale metabolic model of an organism or community that the file does not name. It holds 13 reactions.

- ala-L => ala-D in the cytosol. ALARi, no gene assigned.
- H2O + NAD+ + Phenylacetaldehyde => 2 H+ + Phenylacetic acid + NADH in the cytosol. ALDD19x, no gene assigned.
- ATP C10H12N5O13P3 + CO2 + 7,8-Diaminononanoate <=> ADP C10H12N5O10P2 + 3 H+ + Phosphate + Dethiobiotin in the cytosol. DBTSr, no gene assigned.
- 3-Dehydroquinate <=> H2O + 3-Dehydroshikimate in the cytosol. DHQD, no gene assigned.
- Isopentenyl diphosphate => Dimethylallyl diphosphate in the cytosol. IPDDIi, no gene assigned.
- (S)-2-Acetolactate + H+ + NADPH => (R)-2,3-Dihydroxy-3-methylbutanoate + NADP+ in the cytosol. KARA1i, no gene assigned.
- (S)-2-Aceto-2-hydroxybutanoate + H+ + NADPH => NADP+ + (R)-2,3-Dihydroxy-3-methylpentanoate in the cytosol. KARA2i, no gene assigned.
- H2O + lald-L + NAD+ <=> 2 H+ + lac-L + NADH in the cytosol. LCAD, no gene assigned.
- ATP C10H12N5O13P3 + H+ + Nicotinate D-ribonucleotide => Deamino-NAD+ + Diphosphate in the cytosol. NNAT, no gene assigned.
- 1-(5-Phosphoribosyl)-5-[(5-phosphoribosylamino)methylideneamino]imidazole-4-carboxamide => 5-[(5-phospho-1-deoxyribulos-1-ylamino)methylideneamino]-1-(5-phosphoribosyl)imidazole-4-carboxamide in the cytosol. PRMICIi, no gene assigned.
- ATP C10H12N5O13P3 + Thiamin monophosphate <=> ADP C10H12N5O10P2 + Thiamine diphosphate in the cytosol. TMPKr, no gene assigned.
- 3-Methyl-2-oxobutanoate + ala-L => Pyruvate + val-L in the cytosol. VPAMT, no gene assigned.
- D-Fructose => glc-D in the cytosol. XYLI2i, no gene assigned.